AGORA2 Ralstonia pickettii 12J: Pyruvate metabolism
Organism: Ralstonia pickettii 12J
15 reactions and 24 genes.

1. aldehyde dehydrogenase (aminoacetaldehyde, nad[c]) (AACGLYDH), EC 1.2.1.3
   Aminoacetaldehyde + H2O + NAD+ ⇌ Glycine + 2 H+ + NADH  (cytosol)
   Genes: RPIC_RS12635 or RPIC_RS22280 or RPIC_RS12315

2. Acetyl-CoA:carbon-dioxide ligase (ADP-forming) (ACCOACL), EC 6.4.1.2
   Acetyl-CoA + Carboxybiotin-carboxyl-carrier protein → Holocarboxylase (biotin covalent bound to Lys residue of apoC) + Malonyl-CoA  (cytosol)
   Genes: RPIC_RS10495 and RPIC_RS04995

3. 2-Oxogluterate synthase (AKGS), EC 1.2.4.2, 1.8.1.4, 2.3.1.61
   CO2 + NADH + Succinyl-CoA → 2-Oxoglutarate + CoA + NAD+  (cytosol)
   Genes: RPIC_RS05455 or RPIC_RS05465 or RPIC_RS05460

4. alcohol dehydrogenase (glycerol) (ALCD19), EC 1.1.1.1
   D-Glyceraldehyde + H+ + NADH ⇌ Glycerol + NAD+  (cytosol)
   Genes: RPIC_RS02755 or RPIC_RS07105 or RPIC_RS21385 or RPIC_RS21940

5. Malic Enzyme (NADP) (ME2), EC 1.1.1.40
   L-malate + NADP+ → CO2 + NADPH + Pyruvate  (cytosol)
   Genes: RPIC_RS11140 or RPIC_RS14840

6. D-Lactate Dehydrogenase (LDH_D), EC 1.1.1.28
   D-lactate + NAD+ ⇌ H+ + NADH + Pyruvate  (cytosol)
   Genes: RPIC_RS16865

7. Methylglyoxal Synthase (MGSA), EC 4.2.3.3
   Dihydroxyacetone phosphate → methylglyoxal + phosphate  (cytosol)
   Genes: RPIC_RS11735

8. Lactoylglutathione Lyase (LGTHL), EC 4.4.1.5
   Reduced glutathione + methylglyoxal → (R)-S-lactoylglutathionate(1-)  (cytosol)
   Genes: RPIC_RS12475 or RPIC_RS01945

9. Hydroxyacylglutathione Hydrolase (GLYOX), EC 3.1.2.6
   H2O + (R)-S-lactoylglutathionate(1-) → Reduced glutathione + H+ + D-lactate  (cytosol)
   Genes: RPIC_RS10040 or RPIC_RS12465

10. D-Lactate dehydrogenase irreversible (D_LACD), EC 1.1.2.4, 1.1.2.5
   2 Ferricytochrome c + D-lactate → 2 Ferrocytochrome C + 2 H+ + Pyruvate  (cytosol)
   Genes: RPIC_RS16865

11. D-lactate dehydrogenase (LDH_D2), EC 1.1.2.4
   D-lactate + Ubiquinone-8 → Pyruvate + Ubiquinol-8  (cytosol)
   Genes: RPIC_RS16865

12. phosphoenolpyruvate carboxylase, reversible (PPCr), EC 4.1.1.31
   H+ + Oxaloacetate + phosphate ⇌ CO2 + H2O + Phosphoenolpyruvate  (cytosol)
   Genes: RPIC_RS12665

13. phosphotransacetylase (PTAr), EC 2.3.1.8
   Acetyl-CoA + phosphate ⇌ Acetyl phosphate + CoA  (cytosol)
   Genes: RPIC_RS21370

14. acetate kinase (ACKr), EC 2.7.2.1
   Acetate + ATP ⇌ Acetyl phosphate + ADP  (cytosol)
   Genes: RPIC_RS21375

15. acylphosphatase (2) (ACYP_2), EC 3.6.1.7
   Acetyl phosphate + H2O → Acetate + H+ + phosphate  (cytosol)
   Genes: RPIC_RS17690

Genes: RPIC_RS12635, RPIC_RS22280, RPIC_RS12315, RPIC_RS10495, RPIC_RS04995, RPIC_RS21375, RPIC_RS17690, RPIC_RS05455, RPIC_RS05465, RPIC_RS05460, RPIC_RS02755, RPIC_RS07105, RPIC_RS21385, RPIC_RS21940, RPIC_RS16865, RPIC_RS10040, RPIC_RS12465, RPIC_RS12475, RPIC_RS01945, RPIC_RS11140, RPIC_RS14840, RPIC_RS11735, RPIC_RS12665, RPIC_RS21370